Path2Models BMID000000141065: Reactions with no subsystem (part 1 of 7)
Organism: Enterobacter cloacae EcWSU1
944 reactions and 713 genes.

1. R07462 (MNXR17316_i), EC 2.7.7.73
   C15814 <-> C15815  (intracellular)
   Genes: EcWSU1_00219
   KEGG R07462

2. R07465 (MNXR17319_i)
   2-iminoacetate + C15815 + L-tyrosine zwitterion <-> 4-methyl-5-(2-phosphonatooxyethyl)thiazole(2-)  (intracellular)
   Genes: EcWSU1_00217
   KEGG R07465

3. R07464 (MNXR17318_i)
   4-methyl-5-(2-phosphonatooxyethyl)thiazole(2-) <-> C15815 + 1-deoxy-D-xylulose 5-phosphate(2-) + L-tyrosine zwitterion  (intracellular)
   Genes: EcWSU1_00217 or EcWSU1_00216
   KEGG R07464

4. RXN-14007
   1-methylthio-xylulose 5-phosphate: C6H11O7PS + 2 H(+) <-> 1-deoxy-D-xylulose 5-phosphate(2-) + methanethiol  (intracellular)

5. O-acetyl-L-homoserine:methanethiol 3-amino-3-carboxypropyltransferase (MNXR585_i), EC 2.5.1.49, 4.2.99.10
   H(+) + acetate + L-methionine zwitterion <-> methanethiol + O-acetyl-L-homoserine zwitterion  (intracellular)
   Genes: MetaCyc_GHCE_246_MONOMER
   KEGG R00651

6. MNXR62620_i
   2 CO(2) + methanethiol + ethene <-> 4-methylthio-2-oxobutanoate + hydroxyl  (intracellular)

7. MNXR62621_i
   H(+) + Fe(2+) + hydrogen peroxide <-> Fe(3+) + H2O + hydroxyl  (intracellular)

8. MNXR62372_i
   H(+) + 8-oxo-dGTP <-> dGTP(3-) + hydroxyl  (intracellular)

9. MNXR62371_i
   H(+) + 8-oxo-GTP <-> GTP + hydroxyl  (intracellular)

10. MNXR24366_i
   H2O + dGTP(3-) + an oxidized flavodoxin <-> a reduced flavodoxin + GTP  (intracellular)

11. RXN-13991
   a 7,8-dihydroxy-long-chain acyl-[acp]: + dioxygen + a reduced flavodoxin <-> 7-oxoheptanoyl-[acyl-carrier-protein]: + an n-alkanal + 2 H2O + an oxidized flavodoxin  (intracellular)

12. RXN-13834
   acyl-[acyl-carrier protein] + 2 a reduced flavodoxin + 3 dioxygen <-> a pimelyl-[acp] + an n-alkanal + 2 an oxidized flavodoxin + 3 H2O + H(+)  (intracellular)

13. MNXR21513_i, EC 3.1.1.85
   H(+) + a pimelyl-[acp] + methanol <-> a pimelyl-[acp] methyl ester + H2O  (intracellular)

14. MNXR21512_i, EC 1.3.1.10
   H(+) + an enoylpimelyl-[acp] methyl ester + NADPH <-> a pimelyl-[acp] methyl ester + NADP(+)  (intracellular)

15. MNXR61626_i, EC 1.1.1.157
   H(+) + NADPH + acetoacetyl-CoA <-> (S)-3-hydroxybutanoyl-CoA(4-) + NADP(+)  (intracellular)
   Genes: MetaCyc_GHCE_2108_MONOMER

16. MNXR62429_i, EC 1.1.1.35
   H(+) + NADH(2-) + acetoacetyl-CoA <-> (S)-3-hydroxybutanoyl-CoA(4-) + NAD(+)  (intracellular)

17. pyruvate:NAD+ 2-oxidoreductase (CoA-acetylating) (MNXR4132_i), EC 1.2.1.-, 1.2.1.51, 1.2.4.1, 1.8.1.4, 2.3.1.12
   CoA + pyruvate + NAD(+) <-> NADH(2-) + CO(2) + acetyl-CoA(4-)  (intracellular)
   Genes: EcWSU1_00730 or EcWSU1_00731 or EcWSU1_00732 or EcWSU1_01381 or EcWSU1_01489 or EcWSU1_03926 or MetaCyc_GHCE_1495_MONOMER
   KEGG R00209

18. Acetyl-CoA:carbon-dioxide ligase (ADP-forming) (MNXR48676_i), EC 6.4.1.2
   acetyl-CoA(4-) + Carboxybiotin-carboxyl-carrier protein <-> malonyl-CoA(5-) + Holo-[carboxylase]  (intracellular)
   Genes: EcWSU1_00797 or EcWSU1_03195 or EcWSU1_04063 or EcWSU1_04064
   KEGG R04386

19. biotin-carboxyl-carrier-protein:carbon-dioxide ligase (ADP-forming) (MNXR48675_i), EC 6.3.4.14
   ATP + bicarbonate + Holo-[carboxylase] <-> Carboxybiotin-carboxyl-carrier protein + ADP + phosphate  (intracellular)
   Genes: EcWSU1_04064 or EcWSU1_00797 or EcWSU1_03195 or EcWSU1_04063
   KEGG R04385

20. MNXR22325_i, EC 2.3.1.16
   CoA + 3,22-dioxochol-4-en-24-oyl-CoA <-> acetyl-CoA(4-) + 3-oxo-23,24-bisnorchol-4-en-22-oyl-CoA  (intracellular)
   Genes: MetaCyc_GHCE_2110_MONOMER or MetaCyc_GHCE_3273_MONOMER or MetaCyc_GHCE_3274_MONOMER or MetaCyc_GHCE_4430_MONOMER

21. MNXR62627_i, EC 2.3.1.16
   CoA + 3-oxohexanoyl-CoA <-> acetyl-CoA(4-) + butanoyl-CoA  (intracellular)
   Genes: MetaCyc_GHCE_2110_MONOMER or MetaCyc_GHCE_3273_MONOMER or MetaCyc_GHCE_3274_MONOMER or MetaCyc_GHCE_4430_MONOMER

22. MNXR21332_i, EC 2.3.1.16
   CoA + 4-hydroxybenzoyl-acetyl-CoA <-> acetyl-CoA(4-) + 4-hydroxybenzoyl-CoA(4-)  (intracellular)
   Genes: MetaCyc_GHCE_2110_MONOMER or MetaCyc_GHCE_3273_MONOMER or MetaCyc_GHCE_3274_MONOMER or MetaCyc_GHCE_4430_MONOMER

23. MNXR63113_i, EC 2.3.1.16
   CoA + 3-oxodecanoyl-CoA <-> acetyl-CoA(4-) + octanoyl-CoA(4-)  (intracellular)
   Genes: MetaCyc_GHCE_2110_MONOMER or MetaCyc_GHCE_3273_MONOMER or MetaCyc_GHCE_3274_MONOMER or MetaCyc_GHCE_4430_MONOMER

24. MNXR61995_i, EC 2.3.1.16
   CoA + 3-oxo-fatty acyl-CoA(4-) <-> acetyl-CoA(4-) + a 2,3,4-saturated fatty acyl CoA  (intracellular)
   Genes: MetaCyc_GHCE_2110_MONOMER or MetaCyc_GHCE_3273_MONOMER or MetaCyc_GHCE_3274_MONOMER or MetaCyc_GHCE_4430_MONOMER

25. MNXR61858_i, EC 6.2.1.3
   diphosphate(3-) + AMP + a 2,3,4-saturated fatty acyl CoA <-> CoA + ATP + a 2,3,4-saturated fatty acid  (intracellular)
   Genes: MetaCyc_GHCE_2780_MONOMER

26. MNXR64144_i, EC 1.2.1.-
   H2O + fatty aldehyde + NAD(+) <-> 2 H(+) + NADH(2-) + a 2,3,4-saturated fatty acid  (intracellular)

27. MNXR64197_i, EC 3.1.2.2
   H2O + a 2,3,4-saturated fatty acyl CoA <-> H(+) + CoA + a 2,3,4-saturated fatty acid  (intracellular)
   Genes: MetaCyc_GHCE_1056_MONOMER or MetaCyc_GHCE_2109_MONOMER

28. 2-Oxoglutarate dehydrogenase complex (MNXR595_i), EC 1.2.1.52, 1.2.4.2, 1.8.1.4, 2.3.1.61
   CoA + 2-oxoglutarate + NAD(+) <-> NADH(2-) + CO(2) + succinyl-CoA(5-)  (intracellular)
   Genes: EcWSU1_00732 or EcWSU1_01273 or EcWSU1_01274
   KEGG R08549

29. 2-oxoglutarate:[dihydrolipoyllysine-residue succinyltransferase]-lipoyllysine 2-oxidoreductase (decarboxylating, acceptor-succinylating) (MNXR48458_i), EC 1.2.4.2
   2 H(+) + 2-oxoglutarate + Enzyme N6-(lipoyl)lysine <-> CO(2) + [Dihydrolipoyllysine-residue succinyltransferase] S-succinyldihydrolipoyllysine  (intracellular)
   Genes: EcWSU1_00732 or EcWSU1_01273 or EcWSU1_01274
   KEGG R01700

30. R09094 (MNXR55423_i)
   H(+) + formate <-> CO(2) + H2  (intracellular)
   Genes: EcWSU1_00297 or EcWSU1_00298 or EcWSU1_01854 or EcWSU1_02351 or EcWSU1_02352 or EcWSU1_02353 or EcWSU1_04468 or EcWSU1_04469 or EcWSU1_04470 or EcWSU1_04471 or MetaCyc_GHCE_3611_MONOMER or MetaCyc_GHCE_3614_MONOMER or MetaCyc_GHCE_3615_MONOMER or MetaCyc_GHCE_3616_MONOMER
   KEGG R09094

31. RXN-13158.c (MNXR5662_i), EC 1.1.1.85
   NAD(+) + (2R,3S)-3-isopropylmalate(2-) <-> NADH(2-) + CO(2) + 4-methyl-2-oxopentanoate  (intracellular)
   Genes: EcWSU1_00687 or MetaCyc_GHCE_708_MONOMER
   KEGG R10052

32. MNXR62388_i, EC 2.3.1.180
   a 3-oxo-glutaryl-[acp] methyl ester + CoA + CO(2) <-> a malonyl-[acp] + malonyl-CoA methyl ester  (intracellular)

33. MNXR37413_i, EC 2.3.1.41
   a 3-oxo-pimelyl-[acp] methyl ester + CO(2) + holo-[acyl-carrier protein] <-> a glutaryl-[acp] methyl ester + a malonyl-[acp]  (intracellular)

34. MNXR21508_i, EC 1.3.1.10
   H(+) + an enoylglutaryl-[acp] methyl ester + NADPH <-> a glutaryl-[acp] methyl ester + NADP(+)  (intracellular)

35. MNXR63284_i, EC 1.1.1.36
   H(+) + NADPH + acetoacetyl-CoA <-> (R)-3-hydroxybutanoyl-CoA(4-) + NADP(+)  (intracellular)
   Genes: MetaCyc_GHCE_2108_MONOMER

36. RXN-14014
   (4S)-4-hydroxy-2,3,4,5-tetrahydro-(2S)-dipicolinate + NADPH + H(+) <-> (S)-2,3,4,5-tetrahydrodipicolinate(2-) + NADP(+) + H2O  (intracellular)
   Genes: MetaCyc_GHCE_677_MONOMER

37. reduced-riboflavin:NADP+ oxidoreductase (MNXR2261_i), EC 1.5.1.30, 1.5.1.41
   2 H(+) + riboflavin + NADPH <-> H(+) + reduced riboflavin + NADP(+)  (intracellular)
   Genes: MetaCyc_GHCE_1569_MONOMER or MetaCyc_GHCE_1649_MONOMER or MetaCyc_GHCE_4431_MONOMER
   KEGG R05707

38. MNXR36761_i, EC 1.14.13.-
   H2O + NADP(+) + 6-methoxy-2-octaprenylhydroquinone <-> H(+) + 2-methoxy-6-(all-trans-octaprenyl)phenol + dioxygen + NADPH  (intracellular)
   Genes: MetaCyc_GHCE_3784_MONOMER

39. RXN-13836
   a 7-hydroxy-long-chain acyl-[acp]: + a reduced flavodoxin + dioxygen <-> a 7,8-dihydroxy-long-chain acyl-[acp]: + an oxidized flavodoxin + H2O  (intracellular)

40. RXN-13835
   acyl-[acyl-carrier protein] + a reduced flavodoxin + dioxygen <-> a 7-hydroxy-long-chain acyl-[acp]: + an oxidized flavodoxin + H2O  (intracellular)

41. MNXR62120_i
   H2O + 2'-deoxyribonucleoside triphosphate + an oxidized flavodoxin <-> a reduced flavodoxin + ribonucleoside triphosphate  (intracellular)
   Genes: MetaCyc_GHCE_469_MONOMER

42. MNXR24365_i
   H2O + dATP + an oxidized flavodoxin <-> ATP + a reduced flavodoxin  (intracellular)

43. RXN-13837
   7-oxoheptanoyl-[acyl-carrier-protein]: + an oxidized flavodoxin + H2O <-> a pimelyl-[acp] + a reduced flavodoxin + H(+)  (intracellular)

44. MNXR37414_i, EC 2.3.1.47
   H(+) + a pimelyl-[acp] + L-alanine zwitterion <-> 8-amino-7-oxononanoic acid zwitterion + CO(2) + holo-[acyl-carrier protein]  (intracellular)
   Genes: MetaCyc_GHCE_122_MONOMER or MetaCyc_GHCE_1361_MONOMER

45. MNXR37201_i, EC 2.3.1.-
   holo-[acyl-carrier protein] + Kdo2-lipid A(6-) <-> (KDO)2-(lauroyl)-lipid IVA + a myristoyl-[acp]  (intracellular)
   Genes: MetaCyc_GHCE_2831_MONOMER

46. MNXR37202_i, EC 2.3.1.-
   (KDO)2-(palmitoleoyl-myristoyl)-lipid A + holo-[acyl-carrier protein] <-> a myristoyl-[acp] + (KDO)2-(palmitoleoyl)-lipid IVA  (intracellular)
   Genes: MetaCyc_GHCE_2831_MONOMER

47. MNXR62884_i, EC 6.2.1.20
   ATP + myristate + holo-[acyl-carrier protein] <-> diphosphate(3-) + AMP + a myristoyl-[acp]  (intracellular)

48. MNXR37885_i, EC 2.3.1.41
   CO(2) + a 3-oxo-palmitoyl-[acp] + holo-[acyl-carrier protein] <-> a myristoyl-[acp] + a malonyl-[acp]  (intracellular)

49. MNXR47463_i, EC 2.3.1.41
   CO(2) + an acetoacetyl-[acp] + holo-[acyl-carrier protein] <-> acetyl-[acyl-carrier protein] + a malonyl-[acp]  (intracellular)
   Genes: MetaCyc_GHCE_1730_MONOMER or MetaCyc_GHCE_1735_MONOMER or MetaCyc_GHCE_2658_MONOMER or MetaCyc_GHCE_3261_MONOMER or MetaCyc_GHCE_4361_MONOMER or MetaCyc_GHCE_4364_MONOMER

50. MNXR24531_i, EC 2.3.1.41
   CoA + CO(2) + a 3-oxo-behenoyl-[acp] <-> icosanoyl-CoA(4-) + a malonyl-[acp]  (intracellular)
   Genes: MetaCyc_GHCE_1730_MONOMER or MetaCyc_GHCE_1735_MONOMER or MetaCyc_GHCE_2658_MONOMER or MetaCyc_GHCE_3261_MONOMER or MetaCyc_GHCE_4361_MONOMER or MetaCyc_GHCE_4364_MONOMER

51. MNXR37931_i
   a cis-Δ3-decenoyl-[acp] + a malonyl-[acp] <-> a 3-oxo-cis-Δ5-dodecenoyl-[acp] + CO(2) + holo-[acyl-carrier protein]  (intracellular)
   Genes: MetaCyc_GHCE_1730_MONOMER or MetaCyc_GHCE_1735_MONOMER or MetaCyc_GHCE_2658_MONOMER or MetaCyc_GHCE_3261_MONOMER or MetaCyc_GHCE_4361_MONOMER or MetaCyc_GHCE_4364_MONOMER

52. MNXR24130_i, EC 1.1.1.100
   H(+) + a 3-oxo-cis-Δ5-dodecenoyl-[acp] + NADPH <-> a 3R-hydroxy cis Δ5-dodecenoyl-[acp] + NADP(+)  (intracellular)
   Genes: MetaCyc_GHCE_4713_MONOMER or MetaCyc_GHCE_4732_MONOMER or MetaCyc_GHCE_1135_MONOMER or MetaCyc_GHCE_1155_MONOMER or MetaCyc_GHCE_1733_MONOMER or MetaCyc_GHCE_2573_MONOMER or MetaCyc_GHCE_2583_MONOMER or MetaCyc_GHCE_3803_MONOMER or MetaCyc_GHCE_4363_MONOMER or MetaCyc_GHCE_4398_MONOMER

53. MNXR24131_i, EC 4.2.1.59
   a trans-Δ3-cis-Δ5-dodecenoyl-[acp] + H2O <-> a 3R-hydroxy cis Δ5-dodecenoyl-[acp]  (intracellular)

54. MNXR64079_i, EC 1.1.1.100
   H(+) + a cis,cis-delta17,29-3-oxo-C48:2-[acp] + NADPH <-> a cis,cis-delta17,29-3-hydroxyC48:2-[acp] + NADP(+)  (intracellular)
   Genes: MetaCyc_GHCE_4713_MONOMER or MetaCyc_GHCE_4732_MONOMER or MetaCyc_GHCE_1135_MONOMER or MetaCyc_GHCE_1155_MONOMER or MetaCyc_GHCE_1733_MONOMER or MetaCyc_GHCE_2573_MONOMER or MetaCyc_GHCE_2583_MONOMER or MetaCyc_GHCE_3803_MONOMER or MetaCyc_GHCE_4363_MONOMER or MetaCyc_GHCE_4398_MONOMER

55. MNXR64035_i, EC 1.1.1.100
   H(+) + a cis-delta9-3-oxo-C28:1-[acp] + NADPH <-> a cis-delta9-3-hydroxyC28:1-[acp] + NADP(+)  (intracellular)
   Genes: MetaCyc_GHCE_4713_MONOMER or MetaCyc_GHCE_4732_MONOMER or MetaCyc_GHCE_1135_MONOMER or MetaCyc_GHCE_1155_MONOMER or MetaCyc_GHCE_1733_MONOMER or MetaCyc_GHCE_2573_MONOMER or MetaCyc_GHCE_2583_MONOMER or MetaCyc_GHCE_3803_MONOMER or MetaCyc_GHCE_4363_MONOMER or MetaCyc_GHCE_4398_MONOMER

56. MNXR64021_i, EC 1.1.1.100
   H(+) + a cis-delta11-3-oxo-C30:1-[acp] + NADPH <-> a cis-delta11-3-hydroxyC30:1-[acp] + NADP(+)  (intracellular)
   Genes: MetaCyc_GHCE_4713_MONOMER or MetaCyc_GHCE_4732_MONOMER or MetaCyc_GHCE_1135_MONOMER or MetaCyc_GHCE_1155_MONOMER or MetaCyc_GHCE_1733_MONOMER or MetaCyc_GHCE_2573_MONOMER or MetaCyc_GHCE_2583_MONOMER or MetaCyc_GHCE_3803_MONOMER or MetaCyc_GHCE_4363_MONOMER or MetaCyc_GHCE_4398_MONOMER

57. MNXR23882_i, EC 1.1.1.100
   H(+) + NADPH + a 3-oxo-palmitoyl-[acp] <-> an (R)-3-hydroxypalmitoyl-[acp] + NADP(+)  (intracellular)
   Genes: MetaCyc_GHCE_4713_MONOMER or MetaCyc_GHCE_4732_MONOMER or MetaCyc_GHCE_1135_MONOMER or MetaCyc_GHCE_1155_MONOMER or MetaCyc_GHCE_1733_MONOMER or MetaCyc_GHCE_2573_MONOMER or MetaCyc_GHCE_2583_MONOMER or MetaCyc_GHCE_3803_MONOMER or MetaCyc_GHCE_4363_MONOMER or MetaCyc_GHCE_4398_MONOMER

58. MNXR64043_i, EC 1.1.1.100
   H(+) + a cis-delta21-3-oxo-C40:1-[acp] + NADPH <-> a cis-delta21-3-hydroxyC40:1-[acp] + NADP(+)  (intracellular)
   Genes: MetaCyc_GHCE_4713_MONOMER or MetaCyc_GHCE_4732_MONOMER or MetaCyc_GHCE_1135_MONOMER or MetaCyc_GHCE_1155_MONOMER or MetaCyc_GHCE_1733_MONOMER or MetaCyc_GHCE_2573_MONOMER or MetaCyc_GHCE_2583_MONOMER or MetaCyc_GHCE_3803_MONOMER or MetaCyc_GHCE_4363_MONOMER or MetaCyc_GHCE_4398_MONOMER

59. MNXR64012_i, EC 1.1.1.100
   H(+) + a cis-delta19-3-oxo-C38:1-[acp] + NADPH <-> a cis-delta19-3-hydroxyC38:1-[acp] + NADP(+)  (intracellular)
   Genes: MetaCyc_GHCE_4713_MONOMER or MetaCyc_GHCE_4732_MONOMER or MetaCyc_GHCE_1135_MONOMER or MetaCyc_GHCE_1155_MONOMER or MetaCyc_GHCE_1733_MONOMER or MetaCyc_GHCE_2573_MONOMER or MetaCyc_GHCE_2583_MONOMER or MetaCyc_GHCE_3803_MONOMER or MetaCyc_GHCE_4363_MONOMER or MetaCyc_GHCE_4398_MONOMER

60. MNXR64031_i, EC 1.1.1.100
   H(+) + a cis,cis-delta13,25-3-oxo-C44:2-[acp] + NADPH <-> a cis,cis-delta13,25-3-hydroxyC44:2-[acp] + NADP(+)  (intracellular)
   Genes: MetaCyc_GHCE_4713_MONOMER or MetaCyc_GHCE_4732_MONOMER or MetaCyc_GHCE_1135_MONOMER or MetaCyc_GHCE_1155_MONOMER or MetaCyc_GHCE_1733_MONOMER or MetaCyc_GHCE_2573_MONOMER or MetaCyc_GHCE_2583_MONOMER or MetaCyc_GHCE_3803_MONOMER or MetaCyc_GHCE_4363_MONOMER or MetaCyc_GHCE_4398_MONOMER

61. MNXR23892_i, EC 1.1.1.100
   H(+) + a 3-oxo-cis-vaccenoyl-[acp] + NADPH <-> a (R)-3-hydroxy-cis-vaccenoyl-[acp] + NADP(+)  (intracellular)
   Genes: MetaCyc_GHCE_4713_MONOMER or MetaCyc_GHCE_4732_MONOMER or MetaCyc_GHCE_1135_MONOMER or MetaCyc_GHCE_1155_MONOMER or MetaCyc_GHCE_1733_MONOMER or MetaCyc_GHCE_2573_MONOMER or MetaCyc_GHCE_2583_MONOMER or MetaCyc_GHCE_3803_MONOMER or MetaCyc_GHCE_4363_MONOMER or MetaCyc_GHCE_4398_MONOMER

62. MNXR23893_i, EC 4.2.1.59
   a (R)-3-hydroxy-cis-vaccenoyl-[acp] <-> a cis-vaccen-2-enoyl-[acp] + H2O  (intracellular)

63. MNXR23894_i
   H(+) + a cis-vaccen-2-enoyl-[acp] + NADPH <-> a cis-vaccenoyl-[acp] + NADP(+)  (intracellular)

64. MNXR37890_i, EC 3.1.2.14
   H(+) + cis-vaccenate + holo-[acyl-carrier protein] <-> a cis-vaccenoyl-[acp] + H2O  (intracellular)

65. MNXR20965_i, EC 1.1.1.100
   H(+) + a 3-oxo-cis-Δ7-tetradecenoyl-[acp] + NADPH <-> a 3R-hydroxy cis Δ7-tetradecenoyl-[acp] + NADP(+)  (intracellular)
   Genes: MetaCyc_GHCE_4713_MONOMER or MetaCyc_GHCE_4732_MONOMER or MetaCyc_GHCE_1135_MONOMER or MetaCyc_GHCE_1155_MONOMER or MetaCyc_GHCE_1733_MONOMER or MetaCyc_GHCE_2573_MONOMER or MetaCyc_GHCE_2583_MONOMER or MetaCyc_GHCE_3803_MONOMER or MetaCyc_GHCE_4363_MONOMER or MetaCyc_GHCE_4398_MONOMER

66. MNXR20966_i, EC 4.2.1.59
   a 3R-hydroxy cis Δ7-tetradecenoyl-[acp] <-> a trans-Δ3-cis-Δ7-tetradecenoyl-[acp] + H2O  (intracellular)

67. MNXR20967_i, EC 1.3.1.10
   H(+) + a trans-Δ3-cis-Δ7-tetradecenoyl-[acp] + NADPH <-> a cis-Δ7-tetradecenoyl-[acp] + NADP(+)  (intracellular)

68. MNXR37316_i, EC 2.3.1.41
   a 3-oxo-cis-Δ9-hexadecenoyl-[acp] + CO(2) + holo-[acyl-carrier protein] <-> a cis-Δ7-tetradecenoyl-[acp] + a malonyl-[acp]  (intracellular)

69. MNXR36837_i, EC 2.3.1.41
   CO(2) + a 3-oxoacyl-[acp] + holo-[acyl-carrier protein] <-> a 2,3,4-saturated fatty acyl-[acp] + a malonyl-[acp]  (intracellular)
   Genes: MetaCyc_GHCE_1730_MONOMER or MetaCyc_GHCE_1735_MONOMER or MetaCyc_GHCE_2658_MONOMER or MetaCyc_GHCE_3261_MONOMER or MetaCyc_GHCE_4361_MONOMER or MetaCyc_GHCE_4364_MONOMER

70. MNXR63930_i, EC 6.2.1.20
   ATP + fatty acid anion + holo-[acyl-carrier protein] <-> diphosphate(3-) + AMP + a 2,3,4-saturated fatty acyl-[acp]  (intracellular)
   Genes: MetaCyc_GHCE_3713_MONOMER

71. MNXR20330_i, EC 1.3.1.9
   H(+) + NADH(2-) + a trans-2-enoyl-[acyl-carrier protein] <-> a 2,3,4-saturated fatty acyl-[acp] + NAD(+)  (intracellular)

72. MNXR20331_i, EC 1.3.1.10
   H(+) + a trans-2-enoyl-[acyl-carrier protein] + NADPH <-> NADP(+) + a 2,3,4-saturated fatty acyl-[acp]  (intracellular)

73. MNXR63931_i, EC 2.3.1.51
   a 1,2-diacylglycerol-3-phosphate + holo-[acyl-carrier protein] <-> 1-acyl-sn-glycerol 3-phosphate + a 2,3,4-saturated fatty acyl-[acp]  (intracellular)

74. acyl-ACP:sn-glycerol-3-phosphate 1-O-acyltransferase (MNXR61130_i), EC 2.3.1.15
   sn-glycerol 3-phosphate(2-) + acyl-[acyl-carrier protein] <-> 1-acyl-sn-glycerol 3-phosphate + holo-[acyl-carrier protein]  (intracellular)
   Genes: MetaCyc_GHCE_268_MONOMER or MetaCyc_GHCE_3919_MONOMER
   KEGG R09380

75. acyl-ACP:1-acyl-sn-glycerol-3-phosphate 2-O-acyltransferase (MNXR61131_i), EC 2.3.1.51
   a 1,2-diacylglycerol-3-phosphate + holo-[acyl-carrier protein] <-> 1-acyl-sn-glycerol 3-phosphate + acyl-[acyl-carrier protein]  (intracellular)
   Genes: MetaCyc_GHCE_3882_MONOMER
   KEGG R09381

76. MNXR62885_i, EC 6.2.1.20
   diphosphate(3-) + AMP + a palmitoyl-[acp] <-> palmitate + ATP + holo-[acyl-carrier protein]  (intracellular)

77. MNXR62886_i, EC 6.2.1.20
   stearate + ATP + holo-[acyl-carrier protein] <-> diphosphate(3-) + AMP + a stearoyl-[acp]  (intracellular)

78. MNXR62451_i, EC 1.2.1.80
   H(+) + NADPH + a stearoyl-[acp] <-> octadecanal + NADP(+) + holo-[acyl-carrier protein]  (intracellular)

79. MNXR62898_i, EC 4.1.99.-
   H2O + octadecanal <-> H(+) + heptadecane + formate  (intracellular)

80. Octadecanal alkane-lyase (MNXR8543_i), EC 4.1.99.5
   H2O + heptadecane + formate + 2 NADP(+) <-> H(+) + octadecanal + dioxygen + 2 NADPH  (intracellular)
   KEGG R03728

81. RCH2NH2:oxygen oxidoreductase(deaminating)(flavin-containing) (MNXR56686_i), EC 1.4.3.10, 1.4.3.12, 1.4.3.21, 1.4.3.22, 1.4.3.4, 1.4.3.5, 1.4.3.8
   H2O + dioxygen + an alkylamine <-> H(+) + NH4(+) + hydrogen peroxide + aldehyde  (intracellular)
   Genes: MetaCyc_GHCE_2099_MONOMER or MetaCyc_GHCE_2134_MONOMER or MetaCyc_GHCE_2578_MONOMER
   KEGG R01853, R06133

82. 2-oxo-acid carboxy-lyase (aldehyde-forming) (MNXR14641_i), EC 4.1.1.1
   H(+) + a 2-oxocarboxylate <-> CO(2) + aldehyde  (intracellular)
   Genes: MetaCyc_GHCE_575_MONOMER
   KEGG R00636

83. aldehyde:NADP+ oxidoreductase (MNXR7114_i), EC 1.2.1.4, 1.2.1.5
   H2O + aldehyde + NADP(+) <-> 2 H(+) + NADPH + fatty acid anion  (intracellular)
   Genes: MetaCyc_GHCE_148_MONOMER or MetaCyc_GHCE_545_MONOMER
   KEGG R00634

84. Carboxylic-ester hydrolase (MNXR59173_i), EC 3.1.1.1
   H(+) + fatty acid anion + a primary alcohol <-> carboxylic ester + H2O  (intracellular)
   Genes: MetaCyc_GHCE_4286_MONOMER
   KEGG R00630

85. Acyl phosphate phosphohydrolase (MNXR6741_i), EC 3.6.1.7
   H(+) + fatty acid anion + phosphate <-> acyl monophosphate + H2O  (intracellular)
   Genes: MetaCyc_GHCE_1594_MONOMER
   KEGG R00539

86. Monocarboxylic acid amide amidohydrolase (MNXR35946_i), EC 3.5.1.4
   H2O + monocarboxylic acid amide <-> H(+) + NH4(+) + fatty acid anion  (intracellular)
   Genes: MetaCyc_GHCE_3861_MONOMER
   KEGG R03909

87. Acyl-CoA hydrolase (MNXR10704_i), EC 3.1.2.18, 3.1.2.19, 3.1.2.20
   H2O + acyl-CoA <-> H(+) + CoA + fatty acid anion  (intracellular)
   Genes: MetaCyc_GHCE_1006_MONOMER or MetaCyc_GHCE_2109_MONOMER
   KEGG R00383

88. Cystathionine L-homocysteine-lyase (deaminating) (MNXR14767_i), EC 4.4.1.8
   H2O + cystathionine <-> homocysteine zwitterion + NH4(+) + pyruvate  (intracellular)
   Genes: EcWSU1_01934 or EcWSU1_03794 or EcWSU1_03946
   KEGG R01285

89. MNXR2930_i, EC 2.1.1.10
   H(+) + 2 L-methionine zwitterion <-> S-methyl-L-methionine zwitterion + homocysteine zwitterion  (intracellular)
   Genes: MetaCyc_GHCE_910_MONOMER or MetaCyc_GHCE_4444_MONOMER

90. R07641 (MNXR1067_i), EC 6.3.4.16, 6.3.5.5
   2 H(+) + carbamoyl phosphate(2-) + 2 ADP + phosphate <-> NH4(+) + 2 ATP + bicarbonate  (intracellular)
   Genes: MetaCyc_GHCE_678_MONOMER or MetaCyc_GHCE_679_MONOMER
   KEGG R07641

91. MNXR62331_i, EC 1.2.1.27
   H(+) + NADH(2-) + bicarbonate + propanoyl-CoA <-> CoA + H2O + NAD(+) + (S)-methylmalonate semialdehyde  (intracellular)
   Genes: MetaCyc_GHCE_3383_MONOMER

92. RXN-14056
   (R)-methylmalonate-semialdehyde <-> (S)-methylmalonate semialdehyde  (intracellular)

93. L-Histidinol:NAD+ oxidoreductase (MNXR2968_i), EC 1.1.1.23
   3 H(+) + 2 NADH(2-) + L-histidine zwitterion <-> L-histidinol(1+) + H2O + 2 NAD(+)  (intracellular)
   Genes: EcWSU1_02946 or MetaCyc_GHCE_3004_MONOMER
   KEGG R01158

94. MNXR61444_i, EC 1.1.1.211, 1.1.1.35
   H(+) + NADH(2-) + 3-oxo-fatty acyl-CoA(4-) <-> a (3S)-3-hydroxyacyl-CoA + NAD(+)  (intracellular)
   Genes: MetaCyc_GHCE_2108_MONOMER

95. MNXR20609_i, EC 5.1.2.3
   a (3R)-3-hydroxyacyl-CoA <-> a (3S)-3-hydroxyacyl-CoA  (intracellular)
   Genes: MetaCyc_GHCE_3272_MONOMER

96. MNXR20333_i, EC 4.2.1.17, 4.2.1.74
   H2O + a trans-2-enoyl-CoA <-> a (3S)-3-hydroxyacyl-CoA  (intracellular)
   Genes: MetaCyc_GHCE_2106_MONOMER or MetaCyc_GHCE_2107_MONOMER or MetaCyc_GHCE_2544_MONOMER

97. MNXR22320_i, EC 1.1.1.35
   H(+) + NADH(2-) + 3,24-dioxocholest-4-en-26-oyl-CoA <-> NAD(+) + 24-hydroxy-3-oxocholest-4-en-26-oyl-CoA  (intracellular)
   Genes: MetaCyc_GHCE_2108_MONOMER

98. 4-(phosphonooxy)threonine:NAD oxidoreductase (MNXR16307_i), EC 1.1.1.262
   NADH(2-) + 3-ammonio-2-oxopropyl phosphate(1-) + CO(2) <-> 4-(phosphonooxy)-L-threonine + NAD(+)  (intracellular)
   Genes: MetaCyc_GHCE_688_MONOMER
   KEGG R05837

99. glycine:NAD+ oxidoreductase (deaminating) (MNXR7278_i), EC 1.4.1.1, 1.4.1.10
   H2O + glycine + NAD(+) <-> H(+) + NADH(2-) + NH4(+) + glyoxylate  (intracellular)
   Genes: MetaCyc_GHCE_3780_MONOMER
   KEGG R00365

100. RXN-13990
   L-4-hydroxy-2-keto-glutarate: C5H4O6 <-> glyoxylate + pyruvate  (intracellular)
   Genes: MetaCyc_GHCE_2826_MONOMER

101. MNXR3074_i, EC 4.1.3.1
   D-threo-isocitrate(3-) <-> succinate(2-) + glyoxylate  (intracellular)
   Genes: MetaCyc_GHCE_243_MONOMER

102. MNXR62931_i, EC 1.4.3.19
   H(+) + 2-iminoacetate + H2O <-> NH4(+) + glyoxylate  (intracellular)

103. MNXR22522_i
   2 H2O + acetyl-CoA(4-) <-> 5 H(+) + CoA + glyoxylate  (intracellular)

104. MNXR20390_i, EC 2.1.2.10
   a [glycine-cleavage complex H protein] N6-aminomethyldihydrolipoyl-L-lysine + (6S)-5,6,7,8-tetrahydrofolate <-> a [glycine-cleavage complex H protein] N6-dihydrolipoyl-L-lysine + NH4(+) + (6R)-5,10-methylenetetrahydrofolate  (intracellular)
   Genes: MetaCyc_GHCE_3479_MONOMER or MetaCyc_GHCE_3782_MONOMER

105. MNXR23378_i, EC 1.8.1.4
   H(+) + NADH(2-) + a [glycine-cleavage complex H protein] N6-lipoyl-L-lysine <-> a [glycine-cleavage complex H protein] N6-dihydrolipoyl-L-lysine + NAD(+)  (intracellular)

106. MNXR20704_i, EC 1.2.1.3
   H2O + octanal + NAD(+) <-> 2 H(+) + NADH(2-) + octanoate  (intracellular)
   Genes: MetaCyc_GHCE_148_MONOMER or MetaCyc_GHCE_545_MONOMER

107. MNXR62092_i
   H(+) + NADH(2-) + 3-oxo-3-phenylpropionyl-CoA <-> 3-hydroxy-3-phenylpropionyl-CoA + NAD(+)  (intracellular)

108. MNXR22491_i
   H2O + (E)-cinnamoyl-CoA(4-) <-> 3-hydroxy-3-phenylpropionyl-CoA  (intracellular)

109. MNXR63197_i
   H(+) + 3-oxo-3-phenylpropionyl-CoA + NADPH <-> 3-hydroxy-3-phenylpropionyl-CoA + NADP(+)  (intracellular)

110. MNXR64085_i, EC 1.1.1.100
   H(+) + a cis,cis-delta11,29-3-oxo-C48:2-[acp] + NADPH <-> a cis,cis-delta11,29-3-hydroxy C48:2-[acp] + NADP(+)  (intracellular)
   Genes: MetaCyc_GHCE_4713_MONOMER or MetaCyc_GHCE_4732_MONOMER or MetaCyc_GHCE_1135_MONOMER or MetaCyc_GHCE_1155_MONOMER or MetaCyc_GHCE_1733_MONOMER or MetaCyc_GHCE_2573_MONOMER or MetaCyc_GHCE_2583_MONOMER or MetaCyc_GHCE_3803_MONOMER or MetaCyc_GHCE_4363_MONOMER or MetaCyc_GHCE_4398_MONOMER

111. MNXR64074_i, EC 1.1.1.100
   H(+) + a cis,cis-delta21,39-3-oxo-C58:2-[acp] + NADPH <-> a cis,cis-delta21,39-3-hydroxyC58:2-[acp] + NADP(+)  (intracellular)
   Genes: MetaCyc_GHCE_4713_MONOMER or MetaCyc_GHCE_4732_MONOMER or MetaCyc_GHCE_1135_MONOMER or MetaCyc_GHCE_1155_MONOMER or MetaCyc_GHCE_1733_MONOMER or MetaCyc_GHCE_2573_MONOMER or MetaCyc_GHCE_2583_MONOMER or MetaCyc_GHCE_3803_MONOMER or MetaCyc_GHCE_4363_MONOMER or MetaCyc_GHCE_4398_MONOMER

112. MNXR64040_i, EC 1.1.1.100
   H(+) + a cis,cis-delta7,19-3-oxo-C38:2-[acp] + NADPH <-> a cis,cis-delta7,19-3-hydroxyC38:2-[acp] + NADP(+)  (intracellular)
   Genes: MetaCyc_GHCE_4713_MONOMER or MetaCyc_GHCE_4732_MONOMER or MetaCyc_GHCE_1135_MONOMER or MetaCyc_GHCE_1155_MONOMER or MetaCyc_GHCE_1733_MONOMER or MetaCyc_GHCE_2573_MONOMER or MetaCyc_GHCE_2583_MONOMER or MetaCyc_GHCE_3803_MONOMER or MetaCyc_GHCE_4363_MONOMER or MetaCyc_GHCE_4398_MONOMER

113. MNXR21510_i, EC 1.1.1.100
   H(+) + a 3-oxo-pimelyl-[acp] methyl ester + NADPH <-> a 3R-hydroxypimelyl-[acp] methyl ester + NADP(+)  (intracellular)
   Genes: MetaCyc_GHCE_4713_MONOMER or MetaCyc_GHCE_4732_MONOMER or MetaCyc_GHCE_1135_MONOMER or MetaCyc_GHCE_1155_MONOMER or MetaCyc_GHCE_1733_MONOMER or MetaCyc_GHCE_2573_MONOMER or MetaCyc_GHCE_2583_MONOMER or MetaCyc_GHCE_3803_MONOMER or MetaCyc_GHCE_4363_MONOMER or MetaCyc_GHCE_4398_MONOMER

114. MNXR21511_i, EC 4.2.1.59
   a 3R-hydroxypimelyl-[acp] methyl ester <-> an enoylpimelyl-[acp] methyl ester + H2O  (intracellular)

115. MNXR64091_i, EC 1.1.1.100
   H(+) + a cis,cis-delta19,31-3-oxo-C50:2-[acp] + NADPH <-> a cis,cis-delta19,31-3-hydroxyC50:2-[acp] + NADP(+)  (intracellular)
   Genes: MetaCyc_GHCE_4713_MONOMER or MetaCyc_GHCE_4732_MONOMER or MetaCyc_GHCE_1135_MONOMER or MetaCyc_GHCE_1155_MONOMER or MetaCyc_GHCE_1733_MONOMER or MetaCyc_GHCE_2573_MONOMER or MetaCyc_GHCE_2583_MONOMER or MetaCyc_GHCE_3803_MONOMER or MetaCyc_GHCE_4363_MONOMER or MetaCyc_GHCE_4398_MONOMER

116. MNXR62516_i, EC 1.2.1.-
   H(+) + H(+) + apo-4'-lycopenoate + NADPH <-> apo-4'-lycopenal + H2O + NADP(+)  (intracellular)
   Genes: MetaCyc_GHCE_148_MONOMER or MetaCyc_GHCE_545_MONOMER

117. MNXR24442_i, EC 1.1.1.100
   NADPH + a 3-oxo-behenoyl-[acp] <-> NADP(+) + a (R)-3-hydroxybehenoyl-[acp]  (intracellular)
   Genes: MetaCyc_GHCE_4713_MONOMER or MetaCyc_GHCE_4732_MONOMER or MetaCyc_GHCE_1135_MONOMER or MetaCyc_GHCE_1155_MONOMER or MetaCyc_GHCE_1733_MONOMER or MetaCyc_GHCE_2573_MONOMER or MetaCyc_GHCE_2583_MONOMER or MetaCyc_GHCE_3803_MONOMER or MetaCyc_GHCE_4363_MONOMER or MetaCyc_GHCE_4398_MONOMER

118. MNXR64024_i, EC 1.1.1.100
   H(+) + a cis,cis-delta5,23-3-oxo-C42:2-[acp] + NADPH <-> a cis,cis-delta5,23-3-hydroxyC42:2-[acp] + NADP(+)  (intracellular)
   Genes: MetaCyc_GHCE_4713_MONOMER or MetaCyc_GHCE_4732_MONOMER or MetaCyc_GHCE_1135_MONOMER or MetaCyc_GHCE_1155_MONOMER or MetaCyc_GHCE_1733_MONOMER or MetaCyc_GHCE_2573_MONOMER or MetaCyc_GHCE_2583_MONOMER or MetaCyc_GHCE_3803_MONOMER or MetaCyc_GHCE_4363_MONOMER or MetaCyc_GHCE_4398_MONOMER

119. MNXR64017_i, EC 1.1.1.100
   H(+) + a cis,cis-delta15,33-3-oxo-C52:2-[acp] + NADPH <-> a cis,cis-delta15,33-3-hydroxy C52:2-[acp] + NADP(+)  (intracellular)
   Genes: MetaCyc_GHCE_4713_MONOMER or MetaCyc_GHCE_4732_MONOMER or MetaCyc_GHCE_1135_MONOMER or MetaCyc_GHCE_1155_MONOMER or MetaCyc_GHCE_1733_MONOMER or MetaCyc_GHCE_2573_MONOMER or MetaCyc_GHCE_2583_MONOMER or MetaCyc_GHCE_3803_MONOMER or MetaCyc_GHCE_4363_MONOMER or MetaCyc_GHCE_4398_MONOMER

120. MNXR23932_i, EC 1.1.1.100
   H(+) + a 3-oxo-stearoyl-[acp] + NADPH <-> a (R)-3-hydroxystearoyl-[acp] + NADP(+)  (intracellular)
   Genes: MetaCyc_GHCE_4713_MONOMER or MetaCyc_GHCE_4732_MONOMER or MetaCyc_GHCE_1135_MONOMER or MetaCyc_GHCE_1155_MONOMER or MetaCyc_GHCE_1733_MONOMER or MetaCyc_GHCE_2573_MONOMER or MetaCyc_GHCE_2583_MONOMER or MetaCyc_GHCE_3803_MONOMER or MetaCyc_GHCE_4363_MONOMER or MetaCyc_GHCE_4398_MONOMER

121. MNXR64080_i, EC 1.1.1.100
   H(+) + a cis-delta5-3-oxo-C24:1-[acp] + NADPH <-> a cis-delta5-3-hydroxyC24:1-[acp] + NADP(+)  (intracellular)
   Genes: MetaCyc_GHCE_4713_MONOMER or MetaCyc_GHCE_4732_MONOMER or MetaCyc_GHCE_1135_MONOMER or MetaCyc_GHCE_1155_MONOMER or MetaCyc_GHCE_1733_MONOMER or MetaCyc_GHCE_2573_MONOMER or MetaCyc_GHCE_2583_MONOMER or MetaCyc_GHCE_3803_MONOMER or MetaCyc_GHCE_4363_MONOMER or MetaCyc_GHCE_4398_MONOMER